KBase model GCF_000723465.1: Cofactor and Prosthetic Group Biosynthesis
Organism: Ruminococcus bicirculans (ex Wegman et al. 2014)
3 reactions and 5 genes.
The model file names no subsystems; reactions are grouped by the subsystem or pathway that their identifiers have in BiGG, VMH, KEGG or MetaCyc, so a group may be only a fragment of its pathway.

reaction | equation | compartment | EC | gene rule | PMID
rxn05293_c0: 2C-methyl-D-erythritol 2,4 cyclodiphosphate dehydratase | NADH + H+ + 2-C-methyl-D-erythritol2-4-cyclodiphosphate -> H2O + NAD + 1-Hydroxy-2-methyl-2-butenyl 4-diphosphate | cytosol | - | RBI_RS10695 | -
rxn09310_c0: thiazole phosphate synthesis | ATP + L-Tyrosine + L-Cysteine + 1-deoxy-D-xylulose5-phosphate -> H2O + CO2 + PPi + AMP + L-Alanine + 2 H+ + 4-Methyl-5--2-phosphoethyl-thiazole + 4-Hydroxy-benzylalcohol | cytosol | - | RBI_RS11010 and RBI_RS06125 and RBI_RS08490 and RBI_RS09150 | -
rxn08131_c0: 4-amino-2-methyl-5-phosphomethylpyrimidine synthetase | H2O + NAD + AIR -> NADH + 2 Formate + 4 H+ + 4-Amino-5-phosphomethyl-2-methylpyrimidine | cytosol | - | - | -

Genes: RBI_RS10695, RBI_RS11010, RBI_RS06125, RBI_RS08490, RBI_RS09150